Mada85 (Talon-Jost/SynCom): Reactions with no subsystem (part 1 of 3)
Organism: an organism or community that the file does not name
438 reactions and 89 genes.

reaction | equation | compartment | EC | gene rule | PMID
ATP phosphohydrolase (polar-amino-acid-importing) | H2O [cytosol] + ATP [cytosol] + L-Glutamate [extracellular space] → Phosphate [cytosol] + H+ [cytosol] + ADP [cytosol] + L-Glutamate [cytosol] | several | 3.6.3.21 | gnl_DSMZ_unitig_0_quiver_consensus_1954904_1955626 or gnl_DSMZ_unitig_0_quiver_consensus_2045150_2045920 or gnl_DSMZ_unitig_0_quiver_consensus_2917823_2918569 | -
Bacterial Gram-positive biomass reaction | 36.5027 H2O + 0.0051655 TPP + 41.3099 ATP + 0.0051655 NAD + 0.00729445 Fe2+ + 0.00729445 fe3 + 0.302882 L-Glutamate + 0.302882 L-Glutamine + 0.0051655 GSH + 0.0051655 NADP + 0.0051655 CoA + 0.0051655 FAD + 0.0051655 Pyridoxal phosphate + 0.131708 L-Methionine + 0.0051655 S-Adenosyl-L-methionine + 0.25153 L-Serine + 0.310489 L-Alanine + 0.172124 L-Aspartate + 0.475006 Glycine + 0.0434227 UTP + 0.065235 GTP + 0.37563 L-Lysine + 0.172124 L-Asparagine + 0.00729445 Sulfate + 0.0051655 Riboflavin + 0.0401912 CTP + 0.063239 L-Tryptophan + 0.204457 L-Phenylalanine + 0.128855 L-Tyrosine + 0.216819 L-Threonine + 0.0660919 L-Cysteine + 0.0051655 Tetrahydrofolate + 0.0051655 10-Formyltetrahydrofolate + 0.0051655 5-Methyltetrahydrofolate + 0.224427 L-Arginine + 0.403208 L-Leucine + 0.0142772 dATP + 0.0051655 Putrescine + 0.0950963 L-Histidine + 0.357086 L-Valine + 0.0277901 dGTP + 0.313818 L-Isoleucine + 0.0142772 TTP + 0.00729445 Mg + 0.00729445 Co2+ + 0.00729445 Cl- + 0.00189232 Bactoprenyl diphosphate + 0.0277901 dCTP + 0.0051655 Heme + 0.00729445 Zn2+ + 0.186864 L-Proline + 0.0051655 Spermidine + 0.0051655 ACP + 0.00729445 Ca2+ + 0.00729445 Cu2+ + 0.00729445 K+ + 0.0051655 Calomide + 0.00729445 Mn2+ + 0.0051655 Siroheme + 0.00868943 Phosphatidylglycerol dioctadecanoyl + 0.00868943 Stearoylcardiolipin (B. subtilis) + 0.00868943 Diisoheptadecanoylphosphatidylglycerol + 0.00868943 Isoheptadecanoylcardiolipin (B. subtilis) + 0.00868943 Dianteisoheptadecanoylphosphatidylglycerol + 0.00868943 Anteisoheptadecanoylcardiolipin (B. subtilis) + 0.00868943 phosphatidylethanolamine dioctadecanoyl + 0.00868943 Dianteisoheptadecanoylphosphatidylethanolamine + 0.00868943 Diisoheptadecanoylphosphatidylethanolamine + 0.00189232 tcam + 0.00189232 Peptidoglycan polymer (n subunits) + 0.00189232 glycerol teichoic acid (n=45), linked, unsubstituted + 0.00189232 glycerol teichoic acid (n=45), linked, D-ala substituted + 0.00189232 glycerol teichoic acid (n=45), linked, glucose substituted + 0.00189232 Stearoyllipoteichoic acid (n=24), linked, unsubstituted + 0.00189232 Isoheptadecanoyllipoteichoic acid (n=24), linked, unsubstituted + 0.00189232 Anteisoheptadecanoyllipoteichoic acid (n=24), linked, unsubstituted + 0.00189232 Stearoyllipoteichoic acid (n=24), linked, glucose substituted + 0.00189232 Isoheptadecanoyllipoteichoic acid (n=24), linked, glucose substituted + 0.00189232 Anteisoheptadecanoyllipoteichoic acid (n=24), linked, glucose substituted + 0.00189232 Stearoyllipoteichoic acid (n=24), linked, N-acetyl-D-glucosamine + 0.00189232 Isoheptadecanoyllipoteichoic acid (n=24), linked, N-acetyl-D-glucosamine + 0.00189232 Anteisoheptadecanoyllipoteichoic acid (n=24), linked, N-acetyl-D-glucosamine + 0.00189232 Stearoyllipoteichoic acid (n=24), linked, D-alanine substituted + 0.00189232 Isoheptadecanoyllipoteichoic acid (n=24), linked, D-alanine substituted + 0.00189232 Anteisoheptadecanoyllipoteichoic acid (n=24), linked, D-alanine substituted → 0.285899 PPi + 41.2497 Phosphate + 41.257 H+ + 41.257 ADP + 0.0051655 Cobinamide + 0.0051655 apo-ACP + 0.0051655 Dimethylbenzimidazole + 0.00756929 Peptidoglycan polymer (n-1 subunits) + Biomass | cytosol | - | - | -
Nicotinate-nucleotide:dimethylbenzimidazole phospho-D-ribosyltransferase | Nicotinate ribonucleotide + Dimethylbenzimidazole ⇌ H+ + Niacin + alpha-Ribazole 5'-phosphate | cytosol | 2.4.2.21 | - | -
alpha-ribazole 5-phosphate phosphatase | H2O + alpha-Ribazole 5'-phosphate → Phosphate + alpha-Ribazole | cytosol | 3.1.3.73 | - | -
Adenosylcobalamin 5'-phosphate synthase | alpha-Ribazole + Adenosylcobinamide-GDP ⇌ H+ + GMP + Calomide | cytosol | 2.7.8.26 | - | -
Guanosine 5'-monophosphate phosphohydrolase | H2O + GMP → Phosphate + Guanosine | cytosol | 3.1.3.5 | - | -
Guanosine ion-coupled transport | H+ [extracellular space] + Guanosine [extracellular space] ⇌ H+ [cytosol] + Guanosine [cytosol] | several | - | gnl_DSMZ_unitig_0_quiver_consensus_383833_385197 | -
transport of guanosine [extraorganism-cytosol](secondary symport) | H+ [extracellular space] + Guanosine [periplasm] ⇌ H+ [cytosol] + Guanosine [cytosol] | several | - | gnl_DSMZ_unitig_0_quiver_consensus_383833_385197 | -
CoA:apo-[acyl-carrier-protein] pantetheinephosphotransferase | CoA + apo-ACP ⇌ H+ + Adenosine 3-5-bisphosphate + ACP | cytosol | 2.7.8.7 | - | -
Adenosine 3',5'-bisphosphate 3'-phosphohydrolase | H2O + Adenosine 3-5-bisphosphate → Phosphate + AMP | cytosol | 3.1.3.7 | - | -
1-tetradecanoyl-sn-glycerol 3-phosphate O-acyltransferase (n-C14:0) | H+ + Myristoyl-ACP + 1-tetradecanoyl-sn-glycerol 3-phosphate ⇌ ACP + 1,2-ditetradecanoyl-sn-glycerol 3-phosphate | cytosol | 2.3.1.51 | - | -
Teichoic acid (unsubstituted) export | Peptidoglycan polymer (n-1 subunits) + Prenol-45n teichoic acid ⇌ H+ + Undecaprenylphosphate + glycerol teichoic acid (n=45), linked, unsubstituted | cytosol | 7.5.2.4, 3.6.3.40 | - | -
UDP-N-acetyl-D-glucosamine:undecaprenyl-phosphate N-acetyl-D-glucosamine phosphotransferase | UDP-N-acetylglucosamine + Undecaprenylphosphate ⇌ UMP + Undecaprenyl diphospho N-acetyl-glucosamine | cytosol | 2.7.8.33 | - | -
TECA4S | H2O + 30 UDP-glucose + 30 UDP-N-acetyl-D-galactosamine ⇌ 30 H+ + 30 UMP + 30 UDP + tcam | cytosol | - | - | -
Uridine 5'-monophosphate phosphohydrolase | H2O + UMP → Phosphate + Uridine | cytosol | 3.1.3.5 | - | -
Uridine permease | H+ [extracellular space] + Uridine [extracellular space] ⇌ H+ [cytosol] + Uridine [cytosol] | several | - | gnl_DSMZ_unitig_0_quiver_consensus_89719_88232 | -
uridine transport in via sodium symport | Uridine [extracellular space] + Na+ [extracellular space] ⇌ Uridine [cytosol] + Na+ [cytosol] | several | - | gnl_DSMZ_unitig_0_quiver_consensus_89719_88232 | -
transport of uridine [extraorganism-cytosol](secondary symport) | H+ [extracellular space] + Uridine [periplasm] ⇌ H+ [cytosol] + Uridine [cytosol] | several | - | gnl_DSMZ_unitig_0_quiver_consensus_89719_88232 | -
UDP-N-acetyl-D-mannosamine:N-acetyl-beta-D-glucosaminyldiphosphoundecaprenol beta-1,4-N-acetylmannosaminyltransferase | UDP-N-acetyl-D-mannosamine + Undecaprenyl diphospho N-acetyl-glucosamine ⇌ UDP + N-Acetyl-beta-D-mannosaminyl-1,4-N-acetyl-D- glucosaminyldiphosphoundecaprenol | cytosol | 2.4.1.187 | - | -
CDP-glycerol:poly(glycerophosphate) glycerophosphotransferase | 45 CDPglycerol + N-Acetyl-beta-D-mannosaminyl-1,4-N-acetyl-D- glucosaminyldiphosphoundecaprenol ⇌ 45 H+ + 45 CMP + Prenol-45n teichoic acid | cytosol | 2.7.8.12 | - | -
D-alanine-poly(phosphoribitol) ligase | 45 ATP + 45 D-Alanine + Prenol-45n teichoic acid → 45 PPi + 90 H+ + 45 AMP + Prenol-45n teichoic acid-alanine substituted | cytosol | 6.1.1.13 | - | -
Teichoic acid (D-alanine substituted) export | Peptidoglycan polymer (n-1 subunits) + Prenol-45n teichoic acid-alanine substituted ⇌ H+ + Undecaprenylphosphate + glycerol teichoic acid (n=45), linked, D-ala substituted | cytosol | 7.5.2.4, 3.6.3.40 | - | -
Teichoic acid (glucose substituted) export | Peptidoglycan polymer (n-1 subunits) + Prenol-45n teichoic acid-glucose substituted ⇌ H+ + Undecaprenylphosphate + glycerol teichoic acid (n=45), linked, glucose substituted | cytosol | 7.5.2.4, 3.6.3.40 | - | -
Poly(glycerol-phosphate) alpha-glucosyltransferase | 45 UDP-glucose + Prenol-45n teichoic acid ⇌ 45 UDP + Prenol-45n teichoic acid-glucose substituted | cytosol | 2.4.1.52 | - | -
Peptidoglycan subunit synthesis | Undecaprenyl-diphospho-N-acetylmuramoyl--N-acetylglucosamine-L-ala-D-glu-meso-2-6-diaminopimeloyl-D-ala-D-ala + Peptidoglycan polymer (n-1 subunits) ⇌ Bactoprenyl diphosphate + Peptidoglycan polymer (n subunits) | cytosol | - | - | -
4-Aminobutanoate:2-oxoglutarate aminotransferase | 2-Oxoglutarate + GABA ⇌ L-Glutamate + 4-Oxobutanoate | cytosol | 2.6.1.19 | - | -
GLUt2 | L-Glutamate [extracellular space] + H+ [extracellular space] ⇌ H+ [cytosol] + L-Glutamate [cytosol] | several | - | - | -
D-Glucose-ABC transport | H2O [cytosol] + ATP [cytosol] + D-Glucose [extracellular space] → Phosphate [cytosol] + H+ [cytosol] + D-Glucose [cytosol] + ADP [cytosol] | several | 7.5.2.- | gnl_DSMZ_unitig_0_quiver_consensus_2417725_2416253 or gnl_DSMZ_unitig_0_quiver_consensus_2886783_2887832 or gnl_DSMZ_unitig_0_quiver_consensus_600569_601720 | -
ATP phosphohydrolase (polar-amino-acid-importing) | H2O [cytosol] + ATP [cytosol] + L-Aspartate [extracellular space] → Phosphate [cytosol] + H+ [cytosol] + ADP [cytosol] + L-Aspartate [cytosol] | several | 3.6.3.21 | gnl_DSMZ_unitig_0_quiver_consensus_1954904_1955626 or gnl_DSMZ_unitig_0_quiver_consensus_2045150_2045920 | -
L-aspartate 1-carboxy-lyase (beta-alanine-forming) | H+ + L-Aspartate → CO2 + beta-Alanine | cytosol | 4.1.1.11 | - | -
Aspartate-H+ symport | L-Aspartate [extracellular space] + H+ [extracellular space] ⇌ H+ [cytosol] + L-Aspartate [cytosol] | several | - | - | -
sulfate-transporting ATPase | H2O [cytosol] + ATP [cytosol] + Sulfate [extracellular space] → Phosphate [cytosol] + H+ [cytosol] + ADP [cytosol] + Sulfate [cytosol] | several | 3.6.3.25 | - | -
sulfate transport in via proton symport | Sulfate [extracellular space] + 2 H+ [extracellular space] ⇌ 2 H+ [cytosol] + Sulfate [cytosol] | several | 2.A.53.-.- | gnl_DSMZ_unitig_0_quiver_consensus_3250439_3251848 or gnl_DSMZ_unitig_0_quiver_consensus_89719_88232 | -
sulfate transport via sodium symport | Sulfate [extracellular space] + 2 Na+ [extracellular space] ⇌ Sulfate [cytosol] + 2 Na+ [cytosol] | several | - | gnl_DSMZ_unitig_0_quiver_consensus_3250439_3251848 or gnl_DSMZ_unitig_0_quiver_consensus_89719_88232 | -
ATP phosphohydrolase (polar-amino-acid-importing) | H2O [cytosol] + ATP [cytosol] + L-Glutamine [extracellular space] → Phosphate [cytosol] + H+ [cytosol] + ADP [cytosol] + L-Glutamine [cytosol] | several | 3.6.3.21, 7.4.2.1 | gnl_DSMZ_unitig_0_quiver_consensus_1954904_1955626 or gnl_DSMZ_unitig_0_quiver_consensus_2045150_2045920 or gnl_DSMZ_unitig_0_quiver_consensus_2917823_2918569 | -
Na+ Glutamine symporter | L-Glutamine [extracellular space] + Na+ [extracellular space] ⇌ L-Glutamine [cytosol] + Na+ [cytosol] | several | - | - | -
ornithine transport via ABC system | H2O [cytosol] + ATP [cytosol] + Ornithine [extracellular space] → Phosphate [cytosol] + H+ [cytosol] + ADP [cytosol] + Ornithine [cytosol] | several | 3.6.3.21 | gnl_DSMZ_unitig_0_quiver_consensus_2045150_2045920 or gnl_DSMZ_unitig_0_quiver_consensus_2917823_2918569 | -
L-ornithine carboxy-lyase (putrescine-forming) | H+ + Ornithine → CO2 + Putrescine | cytosol | 4.1.1.17 | - | -
putrescine transport in via proton antiport, irreversible | Putrescine [cytosol] + H+ [extracellular space] → H+ [cytosol] + Putrescine [extracellular space] | several | - | gnl_DSMZ_unitig_0_quiver_consensus_2053476_2054840 | -
putrescine transport via ABC system | H2O [cytosol] + ATP [cytosol] + Putrescine [extracellular space] → Phosphate [cytosol] + H+ [cytosol] + ADP [cytosol] + Putrescine [cytosol] | several | 3.6.3.31 | gnl_DSMZ_unitig_0_quiver_consensus_1031959_1032936 or gnl_DSMZ_unitig_0_quiver_consensus_2886723_2887685 | -
carboxyspermidine:NADP+ oxidoreductase | H+ + NADPH + Putrescine + L-Aspartate4-semialdehyde ⇌ H2O + NADP + (2S)-2-amino-5-[(3-aminopropyl)amino]pentanoate | cytosol | 1.5.1.-, 1.5.1.43 | - | -
carboxyspermidine carboxy-lyase (spermidine-forming) | H+ + (2S)-2-amino-5-[(3-aminopropyl)amino]pentanoate → CO2 + Spermidine | cytosol | 4.1.1.-, 4.1.1.96 | - | -
spermidine transport in via proton antiport | Spermidine [cytosol] + H+ [extracellular space] → H+ [cytosol] + Spermidine [extracellular space] | several | - | - | -
spermidine transport via ABC system | H2O [cytosol] + ATP [cytosol] + Spermidine [extracellular space] → Phosphate [cytosol] + H+ [cytosol] + ADP [cytosol] + Spermidine [cytosol] | several | 3.6.3.31 | gnl_DSMZ_unitig_0_quiver_consensus_1031959_1032936 or gnl_DSMZ_unitig_0_quiver_consensus_2886723_2887685 | -
Transport of putrescine, extracellular | Putrescine [extracellular space] + H+ [extracellular space] → H+ [cytosol] + Putrescine [cytosol] | several | - | gnl_DSMZ_unitig_0_quiver_consensus_2053476_2054840 | -
choline transport via ABC system | H2O [cytosol] + ATP [cytosol] + Choline [extracellular space] → Phosphate [cytosol] + H+ [cytosol] + Choline [cytosol] + ADP [cytosol] | several | - | gnl_DSMZ_unitig_0_quiver_consensus_2744436_2745515 or gnl_DSMZ_unitig_0_quiver_consensus_2881286_2880213 or gnl_DSMZ_unitig_0_quiver_consensus_2886735_2887808 | -
choline transport via proton symport (periplasm) | Choline [extracellular space] + H+ [extracellular space] ⇌ H+ [cytosol] + Choline [cytosol] | several | - | gnl_DSMZ_unitig_0_quiver_consensus_1607794_1605959 | -
transport of choline [extraorganism-cytosol](secondary symport) | H+ [extracellular space] + Choline [periplasm] ⇌ H+ [cytosol] + Choline [cytosol] | several | - | gnl_DSMZ_unitig_0_quiver_consensus_1607794_1605959 | -
nonpolar-amino-acid-transporting ATPase | H2O [cytosol] + ATP [cytosol] + L-Leucine [extracellular space] → Phosphate [cytosol] + H+ [cytosol] + ADP [cytosol] + L-Leucine [cytosol] | several | 3.6.3.22 | gnl_DSMZ_unitig_0_quiver_consensus_1740272_1740970 | -
Branched chain amino acid:H+ symporter (Leucine) | L-Leucine [extracellular space] + H+ [extracellular space] ⇌ H+ [cytosol] + L-Leucine [cytosol] | several | - | - | -
D-galactose transport via ABC system | H2O [cytosol] + ATP [cytosol] + Galactose [extracellular space] → Phosphate [cytosol] + H+ [cytosol] + ADP [cytosol] + Galactose [cytosol] | several | - | gnl_DSMZ_unitig_0_quiver_consensus_2417725_2416253 or gnl_DSMZ_unitig_0_quiver_consensus_2886735_2887808 | -
D-galactose transport in via proton symport | Galactose [extracellular space] + H+ [extracellular space] ⇌ H+ [cytosol] + Galactose [cytosol] | several | - | gnl_DSMZ_unitig_0_quiver_consensus_2122661_2124055 | -
nonpolar-amino-acid-transporting ATPase | H2O [cytosol] + ATP [cytosol] + L-Proline [extracellular space] → Phosphate [cytosol] + H+ [cytosol] + ADP [cytosol] + L-Proline [cytosol] | several | 3.6.3.22 | gnl_DSMZ_unitig_0_quiver_consensus_2744436_2745515 or gnl_DSMZ_unitig_0_quiver_consensus_2881286_2880213 or gnl_DSMZ_unitig_0_quiver_consensus_2917823_2918569 | -
Na+/Proline-L symporter | L-Proline [extracellular space] + Na+ [extracellular space] ⇌ L-Proline [cytosol] + Na+ [cytosol] | several | - | gnl_DSMZ_unitig_0_quiver_consensus_1607824_1605953 or gnl_DSMZ_unitig_0_quiver_consensus_2053497_2054852 or gnl_DSMZ_unitig_0_quiver_consensus_214742_213303 or gnl_DSMZ_unitig_0_quiver_consensus_584498_582978 | -
L-proline transport in via proton symport | L-Proline [extracellular space] + H+ [extracellular space] ⇌ H+ [cytosol] + L-Proline [cytosol] | several | - | gnl_DSMZ_unitig_0_quiver_consensus_1607824_1605953 or gnl_DSMZ_unitig_0_quiver_consensus_2053497_2054852 or gnl_DSMZ_unitig_0_quiver_consensus_214742_213303 or gnl_DSMZ_unitig_0_quiver_consensus_584498_582978 | -
transport of l-proline [extraorganism-cytosol](secondary symport) | H+ [extracellular space] + L-Proline [periplasm] ⇌ H+ [cytosol] + L-Proline [cytosol] | several | - | gnl_DSMZ_unitig_0_quiver_consensus_1607824_1605953 or gnl_DSMZ_unitig_0_quiver_consensus_2053497_2054852 or gnl_DSMZ_unitig_0_quiver_consensus_214742_213303 or gnl_DSMZ_unitig_0_quiver_consensus_584498_582978 | -
proline oxidase | L-Proline + Ubiquinone-8 → H+ + 1-Pyrroline-5-carboxylate + Ubiquinol-8 | cytosol | 1.5.1.2 | - | -
L-Proline:NAD+ 5-oxidoreductase | 2 H+ + NADH + 1-Pyrroline-5-carboxylate → NAD + L-Proline | cytosol | 1.5.1.2 | - | -
D-xylose transport via ABC system | H2O [cytosol] + ATP [cytosol] + Xylose [extracellular space] → Phosphate [cytosol] + H+ [cytosol] + ADP [cytosol] + Xylose [cytosol] | several | - | gnl_DSMZ_unitig_0_quiver_consensus_2417710_2416253 or gnl_DSMZ_unitig_0_quiver_consensus_2886735_2887808 or gnl_DSMZ_unitig_0_quiver_consensus_600569_601729 | -
D-xylose transport in via proton symport | Xylose [extracellular space] + H+ [extracellular space] ⇌ H+ [cytosol] + Xylose [cytosol] | several | - | gnl_DSMZ_unitig_0_quiver_consensus_2122754_2124055 | -
nonpolar-amino-acid-transporting ATPase | H2O [cytosol] + ATP [cytosol] + L-Valine [extracellular space] → Phosphate [cytosol] + H+ [cytosol] + ADP [cytosol] + L-Valine [cytosol] | several | 3.6.3.22 | gnl_DSMZ_unitig_0_quiver_consensus_1739442_1740188 or gnl_DSMZ_unitig_0_quiver_consensus_1740272_1740970 or gnl_DSMZ_unitig_0_quiver_consensus_2917823_2918569 | -
thiosulfate transport via ABC system | H2O [cytosol] + ATP [cytosol] + H2S2O3 [extracellular space] → Phosphate [cytosol] + H+ [cytosol] + ADP [cytosol] + H2S2O3 [cytosol] | several | 3.6.3.25, 7.3.2.d | gnl_DSMZ_unitig_0_quiver_consensus_1031959_1032936 | -
nonpolar-amino-acid-transporting ATPase | H2O [cytosol] + ATP [cytosol] + L-Isoleucine [extracellular space] → Phosphate [cytosol] + H+ [cytosol] + ADP [cytosol] + L-Isoleucine [cytosol] | several | 3.6.3.22 | gnl_DSMZ_unitig_0_quiver_consensus_1739442_1740188 or gnl_DSMZ_unitig_0_quiver_consensus_1740272_1740970 | -
Carnitine-ABC transport | H2O [cytosol] + ATP [cytosol] + Carnitine [extracellular space] → Phosphate [cytosol] + H+ [cytosol] + ADP [cytosol] + Carnitine [cytosol] | several | - | gnl_DSMZ_unitig_0_quiver_consensus_3286444_3284924 | -
L-carnitine outward transport (H+ antiport) | Carnitine [extracellular space] + H+ [extracellular space] ⇌ H+ [cytosol] + Carnitine [cytosol] | several | - | gnl_DSMZ_unitig_0_quiver_consensus_3286444_3284924 | -
transport of l-carnitine [extraorganism-cytosol](secondary symport) | H+ [extracellular space] + Carnitine [periplasm] ⇌ H+ [cytosol] + Carnitine [cytosol] | several | - | gnl_DSMZ_unitig_0_quiver_consensus_3286444_3284924 | -
Glycine betaine transport via ABC system | H2O [cytosol] + ATP [cytosol] + BET [extracellular space] → Phosphate [cytosol] + H+ [cytosol] + ADP [cytosol] + BET [cytosol] | several | 3.A.1.12.- | gnl_DSMZ_unitig_0_quiver_consensus_2744436_2745515 or gnl_DSMZ_unitig_0_quiver_consensus_2881286_2880213 | -
Glycine betaine transport via proton symport, reversible | BET [extracellular space] + H+ [extracellular space] ⇌ H+ [cytosol] + BET [cytosol] | several | 2.A.1.6.- | gnl_DSMZ_unitig_0_quiver_consensus_1607794_1605959 or gnl_DSMZ_unitig_0_quiver_consensus_1999827_1998184 or gnl_DSMZ_unitig_0_quiver_consensus_584498_582978 | -
transport of betaine [extraorganism-cytosol](secondary symport) | H+ [extracellular space] + BET [periplasm] ⇌ H+ [cytosol] + BET [cytosol] | several | - | gnl_DSMZ_unitig_0_quiver_consensus_1607794_1605959 or gnl_DSMZ_unitig_0_quiver_consensus_1999827_1998184 or gnl_DSMZ_unitig_0_quiver_consensus_584498_582978 | -
Crotono-betaine ABC transport | H2O [cytosol] + ATP [cytosol] + crotonobetaine [extracellular space] → Phosphate [cytosol] + H+ [cytosol] + ADP [cytosol] + crotonobetaine [cytosol] | several | - | gnl_DSMZ_unitig_0_quiver_consensus_3286444_3284924 | -
cronobetaine outward transport (H+ antiport) | crotonobetaine [extracellular space] + H+ [extracellular space] ⇌ H+ [cytosol] + crotonobetaine [cytosol] | several | - | gnl_DSMZ_unitig_0_quiver_consensus_3286444_3284924 | -
Uracil permease | H+ [extracellular space] + Uracil [extracellular space] ⇌ H+ [cytosol] + Uracil [cytosol] | several | 2.A.40.-.- | gnl_DSMZ_unitig_0_quiver_consensus_2039274_2038150 | -
transport of uracil [extraorganism-cytosol](secondary symport) | H+ [extracellular space] + Uracil [periplasm] ⇌ H+ [cytosol] + Uracil [cytosol] | several | - | gnl_DSMZ_unitig_0_quiver_consensus_2039274_2038150 | -
5,6-Dihydrouracil:NADP+ oxidoreductase | NADP + Hydrouracil ⇌ H+ + NADPH + Uracil | cytosol | 1.3.1.2 | - | -
Transport of cytidine, extracellular | H+ [extracellular space] + Cytidine [extracellular space] ⇌ H+ [cytosol] + Cytidine [cytosol] | several | - | gnl_DSMZ_unitig_0_quiver_consensus_2417710_2416253 | -
cytidine transport in via sodium symport | Cytidine [extracellular space] + Na+ [extracellular space] ⇌ Cytidine [cytosol] + Na+ [cytosol] | several | - | gnl_DSMZ_unitig_0_quiver_consensus_2417710_2416253 | -
UTP:cytidine 5'-phosphotransferase | UTP + Cytidine → H+ + UDP + CMP | cytosol | 2.7.1.48 | - | -
phosphate Na+ symporter | Phosphate [extracellular space] + 2 Na+ [extracellular space] ⇌ Phosphate [cytosol] + 2 Na+ [cytosol] | several | - | gnl_DSMZ_unitig_0_quiver_consensus_287828_288790 | -
Alanine-Sodium symporter | Na+ [extracellular space] + L-Alanine [extracellular space] ⇌ L-Alanine [cytosol] + Na+ [cytosol] | several | - | gnl_DSMZ_unitig_0_quiver_consensus_1176650_1177996 or gnl_DSMZ_unitig_0_quiver_consensus_2053497_2054852 | -
L-alanine transport in via proton symport | H+ [extracellular space] + L-Alanine [extracellular space] ⇌ H+ [cytosol] + L-Alanine [cytosol] | several | - | gnl_DSMZ_unitig_0_quiver_consensus_1176650_1177996 or gnl_DSMZ_unitig_0_quiver_consensus_2053497_2054852 | -
D-glucose transport via PEP:Pyr PTS | Phosphoenolpyruvate [cytosol] + D-Glucose [extracellular space] → Pyruvate [cytosol] + D-glucose-6-phosphate [cytosol] | several | - | gnl_DSMZ_unitig_0_quiver_consensus_2602495_2603679 | -
pyruvate reversible transport via proton symport | H+ [extracellular space] + Pyruvate [extracellular space] ⇌ H+ [cytosol] + Pyruvate [cytosol] | several | - | gnl_DSMZ_unitig_0_quiver_consensus_2125732_2127693 or gnl_DSMZ_unitig_0_quiver_consensus_2774872_2776446 | -
2-dehydro-3-deoxy-L-pentonate glycolaldehyde-lyase (pyruvate-forming) | 2-Dehydro-3-deoxy-L-pentonate ⇌ Pyruvate + Glycolaldehyde | cytosol | 4.1.2.28 | - | -
2-dehydro-3-deoxy-D-gluconate-6-phosphate D-glyceraldehyde-3-phosphate-lyase | 2-Keto-3-deoxy-6-phosphogluconate ⇌ Pyruvate + Glyceraldehyde3-phosphate | cytosol | 4.1.2.55, 4.1.2.14 | - | -
(R)-Lactate:NAD+ oxidoreductase | NAD + D-Lactate ⇌ H+ + Pyruvate + NADH | cytosol | 1.1.1.28 | - | -
N-Acetylneuraminate pyruvate-lyase (N-acetyl-D-mannosamine-forming) | Neu5Ac ⇌ Pyruvate + N-Acetyl-D-mannosamine | cytosol | 4.1.3.3 | - | -
3-mercaptopyruvate:cyanide sulfurtransferase | Mercaptopyruvate + HCN ⇌ H+ + Pyruvate + Thiocyanate | cytosol | 2.8.1.2 | - | -
PHEt6 | H+ [extracellular space] + L-Phenylalanine [extracellular space] ⇌ H+ [cytosol] + L-Phenylalanine [cytosol] | several | 2.A.3.1.- | gnl_DSMZ_unitig_0_quiver_consensus_2053497_2054852 | -
SERt2 | H+ [extracellular space] + L-Serine [extracellular space] ⇌ H+ [cytosol] + L-Serine [cytosol] | several | 2.A.42.-.- | gnl_DSMZ_unitig_0_quiver_consensus_2053497_2054852 | -
L-serine via sodium symport (periplasm) | Na+ [extracellular space] + L-Serine [extracellular space] ⇌ L-Serine [cytosol] + Na+ [cytosol] | several | - | gnl_DSMZ_unitig_0_quiver_consensus_2053497_2054852 | -
Phosphatidylserine syntase (n-C18:0) | L-Serine + CDP-1,2-dioctadecanoylglycerol → 2 H+ + CMP + phosphatidylserine dioctadecanoyl | cytosol | 2.7.8.8 | - | -
Phosphatidylserine decarboxylase (n-C18:0) | 2 H+ + phosphatidylserine dioctadecanoyl → CO2 + phosphatidylethanolamine dioctadecanoyl | cytosol | 4.1.1.65 | - | -
isoheptadecanoyl-CDPdiacylglycerol-serine O-phosphatidyltransferase | L-Serine + CDP-1,2-diisoheptadecanoylglycerol → 2 H+ + CMP + Diisoheptadecanoylphosphatidylserine | cytosol | 2.7.8.8 | - | -
isoheptadecanoyl-phosphatidylserine decarboxylase | 2 H+ + Diisoheptadecanoylphosphatidylserine ⇌ CO2 + Diisoheptadecanoylphosphatidylethanolamine | cytosol | 4.1.1.65 | - | -
anteisoheptadecanoyl-CDPdiacylglycerol-serine O-phosphatidyltransferase | L-Serine + CDP-1,2-dianteisoheptadecanoylglycerol → 2 H+ + CMP + Dianteisoheptadecanoylphosphatidylserine | cytosol | 2.7.8.8 | - | -
anteisoheptadecanoyl-phosphatidylserine decarboxylase | 2 H+ + Dianteisoheptadecanoylphosphatidylserine ⇌ CO2 + Dianteisoheptadecanoylphosphatidylethanolamine | cytosol | 4.1.1.65 | - | -
Inorganic phosphate transporter | Phosphate [extracellular space] + 2 H+ [extracellular space] ⇌ Phosphate [cytosol] + 2 H+ [cytosol] | several | 2.A.20.-.- | gnl_DSMZ_unitig_0_quiver_consensus_287828_288790 | -
Ammonia transport via diffusion | NH3 [extracellular space] ⇌ NH3 [cytosol] | several | - | gnl_DSMZ_unitig_0_quiver_consensus_991479_992699 | -
glycolate transport via proton symport, reversible | H+ [extracellular space] + Glycolate [extracellular space] ⇌ H+ [cytosol] + Glycolate [cytosol] | several | - | gnl_DSMZ_unitig_0_quiver_consensus_156104_154398 | -
glycolate transport via sodium symport (periplasm) | Na+ [extracellular space] + Glycolate [extracellular space] ⇌ Glycolate [cytosol] + Na+ [cytosol] | several | - | gnl_DSMZ_unitig_0_quiver_consensus_156104_154398 | -
transport of glycolate [extraorganism-cytosol](secondary symport) | H+ [extracellular space] + Glycolate [periplasm] ⇌ H+ [cytosol] + Glycolate [cytosol] | several | - | gnl_DSMZ_unitig_0_quiver_consensus_156104_154398 | -
Glycolate:NADP+ oxidoreductase | NADP + Glycolate ⇌ H+ + Glyoxalate + NADPH | cytosol | 1.1.1.26 | - | -
Glyoxylate:NADP+ oxidoreductase (CoA-oxalylating) | Glyoxalate + NADP + CoA ⇌ NADPH + Oxalyl-CoA | cytosol | 1.2.1.17 | - | -
oxalyl-CoA carboxy-lyase (formyl-CoA-forming) | H+ + Oxalyl-CoA → CO2 + Formyl-CoA | cytosol | 4.1.1.8 | - | -
formyl-CoA:oxalate CoA-transferase | Oxalate + Formyl-CoA ⇌ Formate + Oxalyl-CoA | cytosol | 2.8.3.16 | - | -
formate transport in via proton symport | H+ [extracellular space] + Formate [extracellular space] ⇌ H+ [cytosol] + Formate [cytosol] | several | - | gnl_DSMZ_unitig_0_quiver_consensus_2229680_2231836 | -
formate transport out via proton antiport | Formate [cytosol] + H+ [extracellular space] → H+ [cytosol] + Formate [extracellular space] | several | - | gnl_DSMZ_unitig_0_quiver_consensus_2229680_2231836 | -
oxalate formate antiporter | Formate [cytosol] + H+ [extracellular space] + Oxalate [extracellular space] ⇌ H+ [cytosol] + Oxalate [cytosol] + Formate [extracellular space] | several | - | gnl_DSMZ_unitig_0_quiver_consensus_2229680_2231836 | -
acetate reversible transport via proton symport | H+ [extracellular space] + Acetate [extracellular space] ⇌ H+ [cytosol] + Acetate [cytosol] | several | 2.A.1.13.- | gnl_DSMZ_unitig_0_quiver_consensus_2774872_2776446 | -
Na+/Acetate symport (periplasm) | Na+ [extracellular space] + Acetate [extracellular space] ⇌ Acetate [cytosol] + Na+ [cytosol] | several | - | gnl_DSMZ_unitig_0_quiver_consensus_2774872_2776446 | -
ATP:acetate phosphotransferase | ATP + Acetate ⇌ ADP + Acetylphosphate | cytosol | 2.7.2.15, 2.7.2.1 | - | -
D-alanine transport via proton symport | H+ [extracellular space] + D-Alanine [extracellular space] ⇌ H+ [cytosol] + D-Alanine [cytosol] | several | 2.A.3.1.- | gnl_DSMZ_unitig_0_quiver_consensus_2053497_2054852 | -
D-Alanine-Sodium symporter | Na+ [extracellular space] + D-Alanine [extracellular space] ⇌ D-Alanine [cytosol] + Na+ [cytosol] | several | - | gnl_DSMZ_unitig_0_quiver_consensus_2053497_2054852 | -
stearoyl-lipoteichoic acid synthesis (n=24), unlinked, D-alanine substituted | 24 ATP + 24 D-Alanine + Stearoyllipoteichoic acid (n=24), linked, unsubstituted → 24 PPi + 48 H+ + 24 AMP + Stearoyllipoteichoic acid (n=24), linked, D-alanine substituted | cytosol | - | - | -
isoheptadecanoyl-lipoteichoic acid synthesis (n=24), unlinked, D-alanine substituted | 24 ATP + 24 D-Alanine + Isoheptadecanoyllipoteichoic acid (n=24), linked, unsubstituted → 24 PPi + 48 H+ + 24 AMP + Isoheptadecanoyllipoteichoic acid (n=24), linked, D-alanine substituted | cytosol | - | - | -
anteisoheptadecanoyl-lipoteichoic acid synthesis (n=24), unlinked, D-alanine substituted | 24 ATP + 24 D-Alanine + Anteisoheptadecanoyllipoteichoic acid (n=24), linked, unsubstituted → 24 PPi + 48 H+ + 24 AMP + Anteisoheptadecanoyllipoteichoic acid (n=24), linked, D-alanine substituted | cytosol | - | - | -
arsenite transporter via uniport | Arsenite [cytosol] ⇌ Arsenite [extracellular space] | several | - | - | -
D-fructose transport via PEP:Pyr PTS | Phosphoenolpyruvate [cytosol] + D-Fructose [extracellular space] → Pyruvate [cytosol] + D-fructose-1-phosphate [cytosol] | several | - | gnl_DSMZ_unitig_0_quiver_consensus_2417725_2416253 or gnl_DSMZ_unitig_0_quiver_consensus_2599380_2597971 | -
rxn12188 | H2O + D-fructose-1-phosphate → Phosphate + D-Fructose | cytosol | 3.1.3.68 | - | -
D-fructose transport in via proton symport | H+ [extracellular space] + D-Fructose [extracellular space] ⇌ H+ [cytosol] + D-Fructose [cytosol] | several | - | gnl_DSMZ_unitig_0_quiver_consensus_2122754_2124055 or gnl_DSMZ_unitig_0_quiver_consensus_2417725_2416253 | -
D-Glucitol:NAD+ 2-oxidoreductase | NAD + Sorbitol ⇌ H+ + NADH + D-Fructose | cytosol | 1.1.1.14 | - | -
Proline-specific permease | H+ [extracellular space] + GABA [extracellular space] ⇌ H+ [cytosol] + GABA [cytosol] | several | - | gnl_DSMZ_unitig_0_quiver_consensus_2053497_2054789 | -
transport of 4-aminobutyrate [extraorganism-cytosol](secondary symport) | H+ [extracellular space] + GABA [periplasm] ⇌ H+ [cytosol] + GABA [cytosol] | several | - | gnl_DSMZ_unitig_0_quiver_consensus_2053497_2054789 | -
D-glucosamine transport via PEP:Pyr PTS | Phosphoenolpyruvate [cytosol] + GLUM [extracellular space] → Pyruvate [cytosol] + D-Glucosamine phosphate [cytosol] | several | - | gnl_DSMZ_unitig_0_quiver_consensus_2602504_2603664 | -
D-gluconate transport via proton symport, reversible | H+ [extracellular space] + GLCN [extracellular space] ⇌ H+ [cytosol] + GLCN [cytosol] | several | - | gnl_DSMZ_unitig_0_quiver_consensus_200730_202013 | -
ATP:D-Gluconate 6-phosphotransferase | ATP + GLCN → H+ + ADP + 6-Phospho-D-gluconate | cytosol | 2.7.1.12 | - | -
D-Gluconate:NADP+ 5-oxidoreductase | NADP + GLCN ⇌ H+ + NADPH + 5-Dehydrogluconate | cytosol | 1.1.1.69 | - | -
L-Idonate:NADP oxidoreductase | NADP + L-Idonate ⇌ H+ + NADPH + 5-Dehydrogluconate | cytosol | 1.1.1.264, 1.1.1.128 | - | -
D-glucose transport in via proton symport | D-Glucose [extracellular space] + H+ [extracellular space] → H+ [cytosol] + D-Glucose [cytosol] | several | - | gnl_DSMZ_unitig_0_quiver_consensus_2122754_2124055 or gnl_DSMZ_unitig_0_quiver_consensus_3039882_3038719 | -
glycine transport in/out via proton symport | H+ [extracellular space] + Glycine [extracellular space] ⇌ H+ [cytosol] + Glycine [cytosol] | several | 2.A.3.1.- | gnl_DSMZ_unitig_0_quiver_consensus_1176548_1177957 or gnl_DSMZ_unitig_0_quiver_consensus_1607794_1605959 or gnl_DSMZ_unitig_0_quiver_consensus_1999827_1998184 or gnl_DSMZ_unitig_0_quiver_consensus_2053497_2054852 or gnl_DSMZ_unitig_0_quiver_consensus_584498_582978 | -